Terpenoid backbone biosynthesis in Lactobacillus gasseri CECT 5714
Subsystem of Lactobacillus gasseri CECT 5714 (Tjmoutinho/Lactobacillus), a genome-scale metabolic model of Lactobacillus gasseri CECT 5714. It holds 9 reactions and 8 genes.
The model file names no subsystems; reactions are grouped by the subsystem or pathway that their identifiers have in BiGG, VMH, KEGG or MetaCyc, so a group may be only a fragment of its pathway.

1. ATP:(R)-mevalonate 5-phosphotransferase (rxn01607_c), EC 2.7.1.36
   ATP + Mevalonic acid <=> ADP + H+ + 5-phosphomevalonate  (cytosol)
   Genes: 1185324_._3_._peg_._90 or 1185324_._3_._peg_._1121

2. ATP:(R)-5-phosphomevalonate phosphotransferase (rxn02322_c), EC 2.7.4.2
   ATP + H+ + 5-phosphomevalonate <=> ADP + 5-diphosphomevalonate  (cytosol)
   Genes: 1185324_._3_._peg_._88

3. ATP:(R)-5-diphosphomevalonate carboxy-lyase (adding ATP; isopentenyl-diphosphate-forming) (rxn00829_c), EC 4.1.1.33
   ATP + 5-diphosphomevalonate => ADP + Phosphate + CO2 + Isopentenyldiphosphate  (cytosol)
   Genes: 1185324_._3_._peg_._89

4. Isopentenyl-diphosphate delta3-delta2-isomerase (rxn00830_c), EC 5.3.3.2
   Isopentenyldiphosphate <=> DMAPP  (cytosol)
   Genes: 1185324_._3_._peg_._87

5. Dimethylallyl-diphosphate:isopentenyl-diphosphate (rxn01213_c), EC 2.5.1.1
   Isopentenyldiphosphate + DMAPP => PPi + H+ + Geranyldiphosphate  (cytosol)
   Genes: 1185324_._3_._peg_._431

6. Geranyl-diphosphate:isopentenyl-diphosphate geranyltrans-transferase (rxn01466_c), EC 2.5.1.10
   Isopentenyldiphosphate + Geranyldiphosphate => PPi + H+ + Farnesyldiphosphate  (cytosol)
   Genes: 1185324_._3_._peg_._431 or 1185324_._3_._peg_._431

7. Undecaprenyl diphosphate synthase (rxn09345_c), EC 2.5.1.31
   8 Isopentenyldiphosphate + Farnesyldiphosphate <=> 8 PPi + 8 H+ + Bactoprenyl diphosphate  (cytosol)
   Genes: 1185324_._3_._peg_._380

8. (2E,6E)-farnesyl-diphosphate:isopentenyl-diphosphate farnesyltranstransferase (adding 3 isopentenyl units) (rxn13477_c), EC 2.5.1.83
   3 Isopentenyldiphosphate + Farnesyldiphosphate => 3 PPi + 3 H+ + all-trans-Hexaprenyl diphosphate  (cytosol)

9. (R)-Mevalonate:NAD+ oxidoreductase (CoA-acetylating) (rxn01500_c), EC 1.1.1.88
   2 NAD + CoA + Mevalonic acid <=> 2 NADH + 2 H+ + HMG-CoA  (cytosol)
   Genes: 1185324_._3_._peg_._914

Genes: 1185324_._3_._peg_._87, 1185324_._3_._peg_._89, 1185324_._3_._peg_._90, 1185324_._3_._peg_._1121, 1185324_._3_._peg_._914, 1185324_._3_._peg_._431, 1185324_._3_._peg_._88, 1185324_._3_._peg_._380